Fatty acid metabolism - Sphingomonas panacis
KEGG pathway span01212
Organism: Sphingomonas panacis (Prokaryotes > Bacteria > Alphaproteobacteria > Sphingomonas)
The steps and any description are KEGG's general ones. This genome's genes are matched to them by orthology.
Class: Pathway map

[Fatty acid biosynthesis, elongation (module M00083, complete in this genome)]
1. Acetyl-[acyl-carrier protein] + Malonyl-[acyl-carrier protein] => Acetoacetyl-[acp]. Acetyl-[acyl-carrier protein] + Malonyl-[acyl-carrier protein] <=> Acetoacetyl-[acp] + CO2 + Acyl-carrier protein (R04355, EC 2.3.1.179). Catalysed by 3-oxoacyl-[acyl-carrier-protein] synthase II: AWL63_13745.
2. Acetoacetyl-[acp] => (3R)-3-Hydroxybutanoyl-[acyl-carrier protein]. (3R)-3-Hydroxybutanoyl-[acyl-carrier protein] + NADP+ <=> Acetoacetyl-[acp] + NADPH + H+ (R04533, EC 1.1.1.100). Catalysed by 3-oxoacyl-[acyl-carrier protein] reductase: AWL63_02000, AWL63_02060, AWL63_04225, AWL63_04295, AWL63_13735, AWL63_19930.
3. (3R)-3-Hydroxybutanoyl-[acyl-carrier protein] => But-2-enoyl-[acyl-carrier protein]. (3R)-3-Hydroxybutanoyl-[acyl-carrier protein] <=> But-2-enoyl-[acyl-carrier protein] + H2O (R04428, EC 4.2.1.59). Catalysed by 3-hydroxyacyl-[acyl-carrier-protein] dehydratase: AWL63_15205.
4. But-2-enoyl-[acyl-carrier protein] => Butyryl-[acp]. Butyryl-[acp] + NAD+ <=> But-2-enoyl-[acyl-carrier protein] + NADH + H+ (R04429, EC 1.3.1.9). Catalysed by enoyl-[acyl-carrier protein] reductase I: AWL63_03640, AWL63_23015; enoyl-[acyl-carrier protein] reductase II: AWL63_01075. Alternatively: Butyryl-[acp] + NADP+ <=> But-2-enoyl-[acyl-carrier protein] + NADPH + H+ (R04430, EC 1.3.1.10). Catalysed by enoyl-[acyl-carrier protein] reductase I: AWL63_03640, AWL63_23015.
5. Butyryl-[acp] + Malonyl-[acyl-carrier protein] => 3-Oxohexanoyl-[acp]. Butyryl-[acp] + Malonyl-[acyl-carrier protein] <=> 3-Oxohexanoyl-[acp] + CO2 + Acyl-carrier protein (R04952, EC 2.3.1.179). Catalysed by 3-oxoacyl-[acyl-carrier-protein] synthase II: AWL63_13745.
6. 3-Oxohexanoyl-[acp] => (3R)-3-Hydroxyhexanoyl-[acyl-carrier protein]. (3R)-3-Hydroxyhexanoyl-[acyl-carrier protein] + NADP+ <=> 3-Oxohexanoyl-[acp] + NADPH + H+ (R04953, EC 1.1.1.100). Catalysed by 3-oxoacyl-[acyl-carrier protein] reductase: AWL63_02000, AWL63_02060, AWL63_04225, AWL63_04295, AWL63_13735, AWL63_19930.
7. (3R)-3-Hydroxyhexanoyl-[acyl-carrier protein] => trans-Hex-2-enoyl-[acp]. (3R)-3-Hydroxyhexanoyl-[acyl-carrier protein] <=> trans-Hex-2-enoyl-[acp] + H2O (R04954, EC 4.2.1.59). Catalysed by 3-hydroxyacyl-[acyl-carrier-protein] dehydratase: AWL63_15205.
8. trans-Hex-2-enoyl-[acp] => Hexanoyl-[acp]. Hexanoyl-[acp] + NAD+ <=> trans-Hex-2-enoyl-[acp] + NADH + H+ (R04955, EC 1.3.1.9). Catalysed by enoyl-[acyl-carrier protein] reductase I: AWL63_03640, AWL63_23015; enoyl-[acyl-carrier protein] reductase II: AWL63_01075. Alternatively: Hexanoyl-[acp] + NADP+ <=> trans-Hex-2-enoyl-[acp] + NADPH + H+ (R04956, EC 1.3.1.10). Catalysed by enoyl-[acyl-carrier protein] reductase I: AWL63_03640, AWL63_23015.
9. Hexanoyl-[acp] + Malonyl-[acyl-carrier protein] => 3-Oxooctanoyl-[acp]. Hexanoyl-[acp] + Malonyl-[acyl-carrier protein] <=> 3-Oxooctanoyl-[acp] + CO2 + Acyl-carrier protein (R04957, EC 2.3.1.179). Catalysed by 3-oxoacyl-[acyl-carrier-protein] synthase II: AWL63_13745.
10. 3-Oxooctanoyl-[acp] => (3R)-3-Hydroxyoctanoyl-[acyl-carrier protein]. (3R)-3-Hydroxyoctanoyl-[acyl-carrier protein] + NADP+ <=> 3-Oxooctanoyl-[acp] + NADPH + H+ (R04536, EC 1.1.1.100). Catalysed by 3-oxoacyl-[acyl-carrier protein] reductase: AWL63_02000, AWL63_02060, AWL63_04225, AWL63_04295, AWL63_13735, AWL63_19930.
11. (3R)-3-Hydroxyoctanoyl-[acyl-carrier protein] => trans-Oct-2-enoyl-[acp]. (3R)-3-Hydroxyoctanoyl-[acyl-carrier protein] <=> trans-Oct-2-enoyl-[acp] + H2O (R04537, EC 4.2.1.59). Catalysed by 3-hydroxyacyl-[acyl-carrier-protein] dehydratase: AWL63_15205.
12. trans-Oct-2-enoyl-[acp] => Octanoyl-[acp]. Octanoyl-[acp] + NAD+ <=> trans-Oct-2-enoyl-[acp] + NADH + H+ (R04958, EC 1.3.1.9). Catalysed by enoyl-[acyl-carrier protein] reductase I: AWL63_03640, AWL63_23015; enoyl-[acyl-carrier protein] reductase II: AWL63_01075. Alternatively: Octanoyl-[acp] + NADP+ <=> trans-Oct-2-enoyl-[acp] + NADPH + H+ (R04959, EC 1.3.1.10). Catalysed by enoyl-[acyl-carrier protein] reductase I: AWL63_03640, AWL63_23015.
13. Octanoyl-[acp] + Malonyl-[acyl-carrier protein] => 3-Oxodecanoyl-[acp]. Octanoyl-[acp] + Malonyl-[acyl-carrier protein] <=> 3-Oxodecanoyl-[acp] + CO2 + Acyl-carrier protein (R04960, EC 2.3.1.179). Catalysed by 3-oxoacyl-[acyl-carrier-protein] synthase II: AWL63_13745.
14. 3-Oxodecanoyl-[acp] => (3R)-3-Hydroxydecanoyl-[acyl-carrier protein]. (3R)-3-Hydroxydecanoyl-[acyl-carrier protein] + NADP+ <=> 3-Oxodecanoyl-[acp] + NADPH (R04534, EC 1.1.1.100). Catalysed by 3-oxoacyl-[acyl-carrier protein] reductase: AWL63_02000, AWL63_02060, AWL63_04225, AWL63_04295, AWL63_13735, AWL63_19930.
15. (3R)-3-Hydroxydecanoyl-[acyl-carrier protein] => trans-Dec-2-enoyl-[acp]. (3R)-3-Hydroxydecanoyl-[acyl-carrier protein] <=> trans-Dec-2-enoyl-[acp] + H2O (R04535, EC 4.2.1.59). Catalysed by 3-hydroxyacyl-[acyl-carrier-protein] dehydratase: AWL63_15205.
16. trans-Dec-2-enoyl-[acp] => Decanoyl-[acp]. Decanoyl-[acp] + NAD+ <=> trans-Dec-2-enoyl-[acp] + NADH + H+ (R04961, EC 1.3.1.9). Catalysed by enoyl-[acyl-carrier protein] reductase I: AWL63_03640, AWL63_23015; enoyl-[acyl-carrier protein] reductase II: AWL63_01075. Alternatively: Decanoyl-[acp] + NADP+ <=> trans-Dec-2-enoyl-[acp] + NADPH + H+ (R04962, EC 1.3.1.10). Catalysed by enoyl-[acyl-carrier protein] reductase I: AWL63_03640, AWL63_23015.
17. Decanoyl-[acp] + Malonyl-[acyl-carrier protein] => 3-Oxododecanoyl-[acp]. Decanoyl-[acp] + Malonyl-[acyl-carrier protein] <=> 3-Oxododecanoyl-[acp] + CO2 + Acyl-carrier protein (R04963, EC 2.3.1.179). Catalysed by 3-oxoacyl-[acyl-carrier-protein] synthase II: AWL63_13745.
18. 3-Oxododecanoyl-[acp] => (3R)-3-Hydroxydodecanoyl-[acyl-carrier protein]. (3R)-3-Hydroxydodecanoyl-[acyl-carrier protein] + NADP+ <=> 3-Oxododecanoyl-[acp] + NADPH + H+ (R04964, EC 1.1.1.100). Catalysed by 3-oxoacyl-[acyl-carrier protein] reductase: AWL63_02000, AWL63_02060, AWL63_04225, AWL63_04295, AWL63_13735, AWL63_19930.
19. (3R)-3-Hydroxydodecanoyl-[acyl-carrier protein] => trans-Dodec-2-enoyl-[acp]. (3R)-3-Hydroxydodecanoyl-[acyl-carrier protein] <=> trans-Dodec-2-enoyl-[acp] + H2O (R04965, EC 4.2.1.59). Catalysed by 3-hydroxyacyl-[acyl-carrier-protein] dehydratase: AWL63_15205.
20. trans-Dodec-2-enoyl-[acp] => Dodecanoyl-[acyl-carrier protein]. Dodecanoyl-[acyl-carrier protein] + NAD+ <=> trans-Dodec-2-enoyl-[acp] + NADH + H+ (R04724, EC 1.3.1.9). Catalysed by enoyl-[acyl-carrier protein] reductase I: AWL63_03640, AWL63_23015; enoyl-[acyl-carrier protein] reductase II: AWL63_01075. Alternatively: Dodecanoyl-[acyl-carrier protein] + NADP+ <=> trans-Dodec-2-enoyl-[acp] + NADPH + H+ (R04725, EC 1.3.1.10). Catalysed by enoyl-[acyl-carrier protein] reductase I: AWL63_03640, AWL63_23015.
21. Dodecanoyl-[acyl-carrier protein] + Malonyl-[acyl-carrier protein] => 3-Oxotetradecanoyl-[acp]. Dodecanoyl-[acyl-carrier protein] + Malonyl-[acyl-carrier protein] <=> 3-Oxotetradecanoyl-[acp] + CO2 + Acyl-carrier protein (R04726, EC 2.3.1.179). Catalysed by 3-oxoacyl-[acyl-carrier-protein] synthase II: AWL63_13745.
22. 3-Oxotetradecanoyl-[acp] => (3R)-3-Hydroxytetradecanoyl-[acyl-carrier protein]. (3R)-3-Hydroxytetradecanoyl-[acyl-carrier protein] + NADP+ <=> 3-Oxotetradecanoyl-[acp] + NADPH + H+ (R04566, EC 1.1.1.100). Catalysed by 3-oxoacyl-[acyl-carrier protein] reductase: AWL63_02000, AWL63_02060, AWL63_04225, AWL63_04295, AWL63_13735, AWL63_19930.
23. (3R)-3-Hydroxytetradecanoyl-[acyl-carrier protein] => trans-Tetradec-2-enoyl-[acp]. (3R)-3-Hydroxytetradecanoyl-[acyl-carrier protein] <=> trans-Tetradec-2-enoyl-[acp] + H2O (R04568, EC 4.2.1.59). Catalysed by 3-hydroxyacyl-[acyl-carrier-protein] dehydratase: AWL63_15205.
24. trans-Tetradec-2-enoyl-[acp] => Tetradecanoyl-[acp]. Tetradecanoyl-[acp] + NAD+ <=> trans-Tetradec-2-enoyl-[acp] + NADH + H+ (R04966, EC 1.3.1.9). Catalysed by enoyl-[acyl-carrier protein] reductase I: AWL63_03640, AWL63_23015; enoyl-[acyl-carrier protein] reductase II: AWL63_01075. Alternatively: Tetradecanoyl-[acp] + NADP+ <=> trans-Tetradec-2-enoyl-[acp] + NADPH + H+ (R04967, EC 1.3.1.10). Catalysed by enoyl-[acyl-carrier protein] reductase I: AWL63_03640, AWL63_23015.
25. Tetradecanoyl-[acp] + Malonyl-[acyl-carrier protein] => 3-Oxohexadecanoyl-[acp]. Tetradecanoyl-[acp] + Malonyl-[acyl-carrier protein] <=> 3-Oxohexadecanoyl-[acp] + CO2 + Acyl-carrier protein (R04968, EC 2.3.1.179). Catalysed by 3-oxoacyl-[acyl-carrier-protein] synthase II: AWL63_13745.
26. 3-Oxohexadecanoyl-[acp] => (3R)-3-Hydroxypalmitoyl-[acyl-carrier protein]. (3R)-3-Hydroxypalmitoyl-[acyl-carrier protein] + NADP+ <=> 3-Oxohexadecanoyl-[acp] + NADPH + H+ (R04543, EC 1.1.1.100). Catalysed by 3-oxoacyl-[acyl-carrier protein] reductase: AWL63_02000, AWL63_02060, AWL63_04225, AWL63_04295, AWL63_13735, AWL63_19930.
27. (3R)-3-Hydroxypalmitoyl-[acyl-carrier protein] => trans-Hexadec-2-enoyl-[acp]. (3R)-3-Hydroxypalmitoyl-[acyl-carrier protein] <=> trans-Hexadec-2-enoyl-[acp] + H2O (R04544, EC 4.2.1.59). Catalysed by 3-hydroxyacyl-[acyl-carrier-protein] dehydratase: AWL63_15205.
28. trans-Hexadec-2-enoyl-[acp] => Hexadecanoyl-[acp]. Hexadecanoyl-[acp] + NAD+ <=> trans-Hexadec-2-enoyl-[acp] + NADH + H+ (R04969, EC 1.3.1.9). Catalysed by enoyl-[acyl-carrier protein] reductase I: AWL63_03640, AWL63_23015; enoyl-[acyl-carrier protein] reductase II: AWL63_01075. Alternatively: Hexadecanoyl-[acp] + NADP+ <=> trans-Hexadec-2-enoyl-[acp] + NADPH + H+ (R04970, EC 1.3.1.10). Catalysed by enoyl-[acyl-carrier protein] reductase I: AWL63_03640, AWL63_23015.

[beta-Oxidation (module M00087, complete in this genome)]
1. Palmitoyl-CoA => trans-Hexadec-2-enoyl-CoA. Palmitoyl-CoA + FAD <=> trans-Hexadec-2-enoyl-CoA + FADH2 (R01279, EC 1.3.8.7). Catalysed by acyl-CoA dehydrogenase: AWL63_00490, AWL63_00575, AWL63_04185, AWL63_19800, AWL63_19905.
2. trans-Hexadec-2-enoyl-CoA <=> (S)-3-Hydroxyhexadecanoyl-CoA. (S)-3-Hydroxyhexadecanoyl-CoA <=> trans-Hexadec-2-enoyl-CoA + H2O (R04738, EC 4.2.1.17). Catalysed by enoyl-CoA hydratase: AWL63_13475.
3. (S)-3-Hydroxyhexadecanoyl-CoA <=> 3-Oxopalmitoyl-CoA. (S)-3-Hydroxyhexadecanoyl-CoA + NAD+ <=> 3-Oxopalmitoyl-CoA + NADH + H+ (R04737, EC 1.1.1.35). Catalysed by 3-hydroxyacyl-CoA dehydrogenase: AWL63_00460, AWL63_04175, AWL63_04265, AWL63_16360, AWL63_23835, AWL63_24090.
4. 3-Oxopalmitoyl-CoA <=> Tetradecanoyl-CoA + Acetyl-CoA. Tetradecanoyl-CoA + Acetyl-CoA <=> CoA + 3-Oxopalmitoyl-CoA (R03991, EC 2.3.1.16). Catalysed by acetyl-CoA acyltransferase: AWL63_03460, AWL63_04215, AWL63_16365, AWL63_24085.
5. Tetradecanoyl-CoA => trans-Tetradec-2-enoyl-CoA. Tetradecanoyl-CoA + FAD <=> trans-Tetradec-2-enoyl-CoA + FADH2 (R03990, EC 1.3.8.7). Catalysed by acyl-CoA dehydrogenase: AWL63_00490, AWL63_00575, AWL63_04185, AWL63_19800, AWL63_19905.
6. trans-Tetradec-2-enoyl-CoA <=> (S)-3-Hydroxytetradecanoyl-CoA. (S)-3-Hydroxytetradecanoyl-CoA <=> trans-Tetradec-2-enoyl-CoA + H2O (R04740, EC 4.2.1.17). Catalysed by enoyl-CoA hydratase: AWL63_13475.
7. (S)-3-Hydroxytetradecanoyl-CoA <=> 3-Oxotetradecanoyl-CoA. (S)-3-Hydroxytetradecanoyl-CoA + NAD+ <=> 3-Oxotetradecanoyl-CoA + NADH (R04739, EC 1.1.1.35). Catalysed by 3-hydroxyacyl-CoA dehydrogenase: AWL63_00460, AWL63_04175, AWL63_04265, AWL63_16360, AWL63_23835, AWL63_24090.
8. 3-Oxotetradecanoyl-CoA <=> Lauroyl-CoA + Acetyl-CoA. Lauroyl-CoA + Acetyl-CoA <=> CoA + 3-Oxotetradecanoyl-CoA (R03858, EC 2.3.1.16). Catalysed by acetyl-CoA acyltransferase: AWL63_03460, AWL63_04215, AWL63_16365, AWL63_24085.
9. Lauroyl-CoA => 2-trans-Dodecenoyl-CoA. Lauroyl-CoA + FAD <=> 2-trans-Dodecenoyl-CoA + FADH2 (R03857, EC 1.3.8.7). Catalysed by acyl-CoA dehydrogenase: AWL63_00490, AWL63_00575, AWL63_04185, AWL63_19800, AWL63_19905.
10. 2-trans-Dodecenoyl-CoA <=> (S)-3-Hydroxydodecanoyl-CoA. (S)-3-Hydroxydodecanoyl-CoA <=> 2-trans-Dodecenoyl-CoA + H2O (R04170, EC 4.2.1.17). Catalysed by enoyl-CoA hydratase: AWL63_13475.
11. (S)-3-Hydroxydodecanoyl-CoA <=> 3-Oxododecanoyl-CoA. (S)-3-Hydroxydodecanoyl-CoA + NAD+ <=> 3-Oxododecanoyl-CoA + NADH + H+ (R04741, EC 1.1.1.35). Catalysed by 3-hydroxyacyl-CoA dehydrogenase: AWL63_00460, AWL63_04175, AWL63_04265, AWL63_16360, AWL63_23835, AWL63_24090.
12. 3-Oxododecanoyl-CoA <=> Decanoyl-CoA + Acetyl-CoA. Decanoyl-CoA + Acetyl-CoA <=> CoA + 3-Oxododecanoyl-CoA (R04742, EC 2.3.1.16). Catalysed by acetyl-CoA acyltransferase: AWL63_03460, AWL63_04215, AWL63_16365, AWL63_24085.
13. Decanoyl-CoA => trans-Dec-2-enoyl-CoA. Decanoyl-CoA + FAD <=> trans-Dec-2-enoyl-CoA + FADH2 (R04754, EC 1.3.8.7). Catalysed by acyl-CoA dehydrogenase: AWL63_00490, AWL63_00575, AWL63_04185, AWL63_19800, AWL63_19905.
14. trans-Dec-2-enoyl-CoA <=> (S)-Hydroxydecanoyl-CoA. (S)-Hydroxydecanoyl-CoA <=> trans-Dec-2-enoyl-CoA + H2O (R04744, EC 4.2.1.17). Catalysed by enoyl-CoA hydratase: AWL63_13475.
15. (S)-Hydroxydecanoyl-CoA <=> 3-Oxodecanoyl-CoA. (S)-Hydroxydecanoyl-CoA + NAD+ <=> 3-Oxodecanoyl-CoA + NADH + H+ (R04743, EC 1.1.1.35). Catalysed by 3-hydroxyacyl-CoA dehydrogenase: AWL63_00460, AWL63_04175, AWL63_04265, AWL63_16360, AWL63_23835, AWL63_24090.
16. 3-Oxodecanoyl-CoA <=> Octanoyl-CoA + Acetyl-CoA. Octanoyl-CoA + Acetyl-CoA <=> CoA + 3-Oxodecanoyl-CoA (R03778, EC 2.3.1.16). Catalysed by acetyl-CoA acyltransferase: AWL63_03460, AWL63_04215, AWL63_16365, AWL63_24085.
17. Octanoyl-CoA => trans-Oct-2-enoyl-CoA. Octanoyl-CoA + FAD <=> trans-Oct-2-enoyl-CoA + FADH2 (R03777, EC 1.3.8.7). Catalysed by acyl-CoA dehydrogenase: AWL63_00490, AWL63_00575, AWL63_04185, AWL63_19800, AWL63_19905.
18. trans-Oct-2-enoyl-CoA <=> (S)-3-Hydroxyoctanoyl-CoA. (S)-3-Hydroxyoctanoyl-CoA <=> trans-Oct-2-enoyl-CoA + H2O (R04746, EC 4.2.1.17). Catalysed by enoyl-CoA hydratase: AWL63_13475.
19. (S)-3-Hydroxyoctanoyl-CoA <=> 3-Oxooctanoyl-CoA. (S)-3-Hydroxyoctanoyl-CoA + NAD+ <=> 3-Oxooctanoyl-CoA + NADH + H+ (R04745, EC 1.1.1.35). Catalysed by 3-hydroxyacyl-CoA dehydrogenase: AWL63_00460, AWL63_04175, AWL63_04265, AWL63_16360, AWL63_23835, AWL63_24090.
20. 3-Oxooctanoyl-CoA <=> Hexanoyl-CoA + Acetyl-CoA. Hexanoyl-CoA + Acetyl-CoA <=> CoA + 3-Oxooctanoyl-CoA (R04747, EC 2.3.1.16). Catalysed by acetyl-CoA acyltransferase: AWL63_03460, AWL63_04215, AWL63_16365, AWL63_24085.
21. Hexanoyl-CoA => trans-Hex-2-enoyl-CoA. Hexanoyl-CoA + FAD <=> trans-Hex-2-enoyl-CoA + FADH2 (R04751, EC 1.3.8.7). Catalysed by acyl-CoA dehydrogenase: AWL63_00490, AWL63_00575, AWL63_04185, AWL63_19800, AWL63_19905.
22. trans-Hex-2-enoyl-CoA <=> (S)-Hydroxyhexanoyl-CoA. (S)-Hydroxyhexanoyl-CoA <=> trans-Hex-2-enoyl-CoA + H2O (R04749, EC 4.2.1.17). Catalysed by enoyl-CoA hydratase: AWL63_13475.
23. (S)-Hydroxyhexanoyl-CoA <=> 3-Oxohexanoyl-CoA. (S)-Hydroxyhexanoyl-CoA + NAD+ <=> 3-Oxohexanoyl-CoA + NADH + H+ (R04748, EC 1.1.1.35). Catalysed by 3-hydroxyacyl-CoA dehydrogenase: AWL63_00460, AWL63_04175, AWL63_04265, AWL63_16360, AWL63_23835, AWL63_24090.
24. 3-Oxohexanoyl-CoA <=> Butanoyl-CoA + Acetyl-CoA. Acetyl-CoA + Butanoyl-CoA <=> CoA + 3-Oxohexanoyl-CoA (R01177, EC 2.3.1.16, 2.3.1.9). Catalysed by acetyl-CoA C-acetyltransferase: AWL63_00520, AWL63_03460, AWL63_03485, AWL63_04155, AWL63_04215, AWL63_04345, AWL63_05325, AWL63_12035, AWL63_19840, AWL63_23750, AWL63_23850; acetyl-CoA acyltransferase: AWL63_03460, AWL63_04215, AWL63_16365, AWL63_24085.
25. Butanoyl-CoA <=> Crotonoyl-CoA. Butanoyl-CoA + FAD <=> FADH2 + Crotonoyl-CoA (R01175, EC 1.3.8.7). Catalysed by acyl-CoA dehydrogenase: AWL63_00490, AWL63_00575, AWL63_04185, AWL63_19800, AWL63_19905.
26. Crotonoyl-CoA <=> (S)-3-Hydroxybutanoyl-CoA. (S)-3-Hydroxybutanoyl-CoA <=> Crotonoyl-CoA + H2O (R03026, EC 4.2.1.17). Catalysed by enoyl-CoA hydratase: AWL63_13475.
27. (S)-3-Hydroxybutanoyl-CoA <=> Acetoacetyl-CoA. (S)-3-Hydroxybutanoyl-CoA + NAD+ <=> Acetoacetyl-CoA + NADH + H+ (R01975, EC 1.1.1.35). Catalysed by 3-hydroxyacyl-CoA dehydrogenase: AWL63_00460, AWL63_04175, AWL63_04265, AWL63_16360, AWL63_23835, AWL63_24090.
28. Acetoacetyl-CoA <=> Acetyl-CoA. 2 Acetyl-CoA <=> CoA + Acetoacetyl-CoA (R00238, EC 2.3.1.16, 2.3.1.9). Catalysed by acetyl-CoA C-acetyltransferase: AWL63_00520, AWL63_03460, AWL63_03485, AWL63_04155, AWL63_04215, AWL63_04345, AWL63_05325, AWL63_12035, AWL63_19840, AWL63_23750, AWL63_23850; acetyl-CoA acyltransferase: AWL63_03460, AWL63_04215, AWL63_16365, AWL63_24085.

[Fatty acid biosynthesis, initiation (module M00082, complete in this genome)]
1. Acetyl-CoA => Malonyl-CoA. ATP + Acetyl-CoA + HCO3- <=> ADP + Orthophosphate + Malonyl-CoA (R00742, EC 6.4.1.2). Catalysed by acetyl-CoA carboxylase, biotin carboxylase subunit: AWL63_07885; acetyl-CoA carboxylase carboxyl transferase subunit alpha: AWL63_13540; acetyl-CoA carboxylase carboxyl transferase subunit beta: AWL63_13410; acetyl-CoA carboxylase biotin carboxyl carrier protein: AWL63_07890.
2. Malonyl-CoA => Malonyl-[acyl-carrier protein]. Malonyl-CoA + Acyl-carrier protein <=> CoA + Malonyl-[acyl-carrier protein] (R01626, EC 2.3.1.39). Catalysed by [acyl-carrier-protein] S-malonyltransferase: AWL63_13730.
3. From the substrate of step 1: Acetyl-CoA => Acetyl-[acyl-carrier protein]. Reaction R01624. No gene is listed for this step.
4. Acetyl-[acyl-carrier protein] + Malonyl-[acyl-carrier protein] => Acetoacetyl-[acp]. Reaction R04355 (AWL63_13745), as in step 1 of module M00083.
  Alternative to steps 3-4: Acetyl-CoA + Malonyl-[acyl-carrier protein] => Acetoacetyl-[acp]. Acetyl-CoA + Malonyl-[acyl-carrier protein] <=> Acetoacetyl-[acp] + CoA + CO2 (R10707, EC 2.3.1.180). Catalysed by 3-oxoacyl-[acyl-carrier-protein] synthase III: AWL63_06735.

[Further reactions]
  Hexadecanoic acid => Palmitoyl-CoA. ATP + Hexadecanoic acid + CoA <=> AMP + Palmitoyl-CoA + Diphosphate (R01280, EC 6.2.1.3). Catalysed by long-chain-fatty-acid---CoA ligase: AWL63_02350, AWL63_04125, AWL63_16380.
  Hexadecanoyl-[acp] => 3-Oxostearoyl-[acp]. Hexadecanoyl-[acp] + Malonyl-[acyl-carrier protein] <=> 3-Oxostearoyl-[acp] + Acyl-carrier protein + CO2 (R07762, EC 2.3.1.179). Catalysed by 3-oxoacyl-[acyl-carrier-protein] synthase II: AWL63_13745.
  3-Oxostearoyl-[acp] => (3R)-3-Hydroxyoctadecanoyl-[acyl-carrier protein]. 3-Oxostearoyl-[acp] + NADPH + H+ <=> (3R)-3-Hydroxyoctadecanoyl-[acyl-carrier protein] + NADP+ (R07763, EC 1.1.1.100). Catalysed by 3-oxoacyl-[acyl-carrier protein] reductase: AWL63_02000, AWL63_02060, AWL63_04225, AWL63_04295, AWL63_13735, AWL63_19930.
  (3R)-3-Hydroxyoctadecanoyl-[acyl-carrier protein] => (2E)-Octadecenoyl-[acp]. (3R)-3-Hydroxyoctadecanoyl-[acyl-carrier protein] <=> (2E)-Octadecenoyl-[acp] + H2O (R07764, EC 2.3.1.-, 4.2.1.-). Catalysed by 3-hydroxyacyl-[acyl-carrier-protein] dehydratase: AWL63_15205.
  (2E)-Octadecenoyl-[acp] => Octadecanoyl-[acyl-carrier protein]. (2E)-Octadecenoyl-[acp] + NADH + H+ <=> Octadecanoyl-[acyl-carrier protein] + NAD+ (R07765, EC 1.3.1.9). Catalysed by enoyl-[acyl-carrier protein] reductase I: AWL63_03640, AWL63_23015; enoyl-[acyl-carrier protein] reductase II: AWL63_01075.

[Modules complete in this genome]
  beta-Oxidation, acyl-CoA synthesis (M00086)
  Fatty acid biosynthesis, initiation (M00082)
  Fatty acid biosynthesis, elongation (M00083)
  beta-Oxidation (M00087)

[Related pathways]
  Citrate cycle (TCA cycle)
